One subsystem of Path2Models BMID000000140915, a genome-scale metabolic model of Bacillus coagulans (strain 2-6): 1 reaction and 2 genes.
The model assigns no subsystems; reactions are grouped by the KEGG pathway of their KEGG reaction, so a group may be only a fragment of its pathway. Arrows are two-way because the pipeline did not curate directions.

1. phosphoenolpyruvate:D-arabinose-5-phosphate C-(1-carboxyvinyl)transferase (phosphate-hydrolysing, 2-carboxy-2-oxoethyl-forming), EC 2.5.1.55, 4.1.2.16
   D-arabinose 5-phosphate + H2O + phosphoenolpyruvate ⇌ 8-phosphonato-3-deoxy-D-manno-oct-2-ulosonate(3-) + phosphate  (intracellular)
   Genes: BCO26_0494 or MetaCyc_GHC1_510_MONOMER
   KEGG R03254

Subsystem: Lipopolysaccharide biosynthesis